2420310.3 (emmamglass/PATHGENN): Arginine and proline metabolism
Organism: Streptococcus sp. FDAARGOS_522
16 reactions and 23 genes.
The model file names no subsystems; reactions are grouped by the subsystem or pathway that their identifiers have in BiGG, VMH, KEGG or MetaCyc, so a group may be only a fragment of its pathway.
Gene identifiers with a prefix, such as lagg:B0E33_10030, appear to be sequence matches in KEGG and can belong to other species.

1. 4-Guanidinobutanamide amidohydrolase (rxn38142_c), EC 3.5.1.4
   4-Guanidinobutanamide + H2O -> 4-Guanidinobutanoate + NH3  (cytosol)
   Genes: lagg:B0E33_10030 or sagm:BSA_15530 or sag:SAG1611

2. ARGININE-DEIMINASE-RXN (rxn33448_c), EC 3.5.3.6
   L-Arginine + H2O -> Citrulline + NH3  (cytosol)
   Genes: sagm:BSA_21750

3. Acetyl-Coa:Putrescine N-Acetyltransferase (rxn00855_c), EC 2.3.1.57
   Putrescine + Acetyl-CoA -> N-Acetylputrescine + CoA + H+  (cytosol)
   Genes: pms:KNP414_04298 or fmg:HYN48_00045 or vsc:VSVS12_03417 or tje:TJEJU_1816 or fpe:Ferpe_0689 or halj:G9465_20700

4. HPROa (rxn30397_c), EC 1.5.1.2
   trans-4-Hydroxy-L-proline + NAD <-> 3-Hydroxy-L-1-pyrroline-5-carboxylate + NADH + 2 H+  (cytosol)
   Genes: sag:SAG0173 or fpla:A4U99_07255

5. L-hydroxyproline dehydrogenase (NADP) (rxn30398_c), EC 1.5.1.2
   NADP + trans-4-Hydroxy-L-proline <-> NADPH + 2 H+ + 3-Hydroxy-L-1-pyrroline-5-carboxylate  (cytosol)
   Genes: sag:SAG0173 or fpla:A4U99_07255

6. 4-(Glutamylamino)butanoate amidohydrolase (rxn05128_c), EC 3.5.1.94
   gamma-Glutamyl-GABA + H2O <-> GABA + L-Glutamate  (cytosol)
   Genes: kpv:KPNIH29_09480

7. ATP-L-glutamate 5-phosphotransferase (rxn38123_c), EC 2.7.2.11
   ATP + L-Glutamate <-> L-Glutamyl 5-phosphate + ADP  (cytosol)
   Genes: sag:SAG0283

8. Glutamate-5-Semialdehyde Dehydrogenase, Glyoxysome (rxn34567_c), EC 1.2.1.41
   NADPH + H+ + L-Glutamyl 5-phosphate -> L-Glutamate5-semialdehyde + NADP + Phosphate  (cytosol)
   Genes: sag:SAG0284

9. Amino-Acid N-Acetyltransferase (rxn33610_c), EC 2.3.1.1
   Acetyl-CoA + L-Glutamate -> N-Acetyl-L-glutamate + CoA + H+  (cytosol)
   Genes: aoi:AORI_2263

10. Urea-1-carboxylate amidohydrolase (rxn00002_c), EC 3.5.1.54
   Allophanate + H2O + 3 H+ -> 2 CO2 + 2 NH3  (cytosol)
   Genes: ndp:E2C04_14660

11. L-Ornithine Ammonia-Lyase (Cyclizing; L-Proline-Forming) (rxn00471_c), EC 4.3.1.12
   Ornithine -> L-Proline + NH3  (cytosol)
   Genes: car:cauri_1343

12. 1-pyrroline-5-carboxylate reductase (rxn38909_c), EC 1.5.1.2
   L-Proline + NADP <-> 1-Pyrroline-5-carboxylate + NADPH + 2 H+  (cytosol)
   Genes: sag:SAG0173 or fpla:A4U99_07255

13. 1-pyrroline-5-carboxylate reductase (rxn38910_c), EC 1.5.1.2
   NAD + L-Proline <-> NADH + 2 H+ + 1-Pyrroline-5-carboxylate  (cytosol)
   Genes: sag:SAG0173 or fpla:A4U99_07255

14. Proline Racemase (rxn00933_c), EC 5.1.1.4
   L-Proline -> D-Proline  (cytosol)
   Genes: hdi:HDIA_0807

15. Carbamoyl-phosphate:L-ornithine carbamoyltransferase (rxn28051_c), EC 2.1.3.3
   Ornithine + Carbamoylphosphate -> Phosphate + H+ + Citrulline  (cytosol)
   Genes: sak:SAK_2123 or sak:SAK_2065 or csci:HDCHBGLK_00892

16. Creatinine amidohydrolase (rxn01374_c), EC 3.5.2.10
   Creatinine + H2O <-> Creatine  (cytosol)
   Genes: crs:FQB35_12790

Genes: sag:SAG0283, lagg:B0E33_10030, sagm:BSA_15530, sag:SAG1611, sagm:BSA_21750, pms:KNP414_04298, fmg:HYN48_00045, vsc:VSVS12_03417, tje:TJEJU_1816, fpe:Ferpe_0689, halj:G9465_20700, sag:SAG0173, fpla:A4U99_07255, kpv:KPNIH29_09480, hdi:HDIA_0807, ndp:E2C04_14660, car:cauri_1343, sak:SAK_2123, sak:SAK_2065, csci:HDCHBGLK_00892, sag:SAG0284, aoi:AORI_2263, crs:FQB35_12790